Model Exported from COBRA Toolbox (emilpaulitz/PCM): Ascorbate and aldarate metabolism
Organism: an organism or community that the file does not name
9 reactions and 2 genes.

- H2O, water + UDP-Glucose + 2 NAD+ → 2 NADH + UDP-glucuronate in the chloroplast. UDP-glucose:NAD+ 6-oxidoreductase, no gene assigned. Evidence and GPR from Uniprot or BRENDA
- UDP-glucuronate → UDP-D-galacturonate in the chloroplast. UDP-glucuronate 4-epimerase, no gene assigned. Evidence and GPR from Uniprot or BRENDA
- UDP-D-galacturonate → UDP-glucuronate in the chloroplast. UDP-glucuronate 4-epimerase (reversible), no gene assigned. Evidence and GPR from Uniprot or BRENDA
- Diphosphate, Pyrophosphate + UDP-D-galacturonate → Uridine triphosphate + H+, proton + 1-Phospho-alpha-D-galacturonate in the chloroplast. UTP:1-phospho-alpha-D-galacturonate uridylyltransferase;, encoded by ATBur_0_3G29820. Imported from aragem model, gpr from Uniprot
- Uridine triphosphate + H+, proton + 1-Phospho-alpha-D-galacturonate → Diphosphate, Pyrophosphate + UDP-D-galacturonate in the chloroplast. UTP:1-phospho-alpha-D-galacturonate uridylyltransferase; (reversible), encoded by ATBur_0_3G29820. Imported from aragem model, gpr from Uniprot
- Diphosphate, Pyrophosphate + UDP-D-galacturonate → Uridine triphosphate + H+, proton + 1-Phospho-alpha-D-galacturonate in the chloroplast. UTP:1-phospho-alpha-D-galacturonate uridylyltransferase;, encoded by ATBur_0_3G51180. Imported from aragem model, gpr from Uniprot
- Uridine triphosphate + H+, proton + 1-Phospho-alpha-D-galacturonate → Diphosphate, Pyrophosphate + UDP-D-galacturonate in the chloroplast. UTP:1-phospho-alpha-D-galacturonate uridylyltransferase; (reversible), encoded by ATBur_0_3G51180. Imported from aragem model, gpr from Uniprot
- Adenosine 5-triphosphate + H+, proton + D-Glucuronate → Adenosine 5-diphosphate + D-Glucuronate 1-phosphate in the chloroplast. ATP:D-glucuronate 1-phosphotransferase, no gene assigned. Evidence and GPR from Uniprot or BRENDA
- D-Mannose 1-phosphate + GDP-L-galactose → GDP-mannose + beta-L-Galactose 1-phosphate in the chloroplast. GDP-beta-L-galactose:hexose 1-phosphate guanylyltransferase, no gene assigned. Evidence and GPR from Uniprot or BRENDA

Genes: ATBur_0_3G29820, ATBur_0_3G51180